Galactose metabolism - Prochlorococcus marinus NATL2A
KEGG pathway pmn00052
Organism: Prochlorococcus marinus NATL2A (Prokaryotes > Bacteria > Cyanobacteriota > Prochlorococcus)
Projected from a reference pathway through KEGG orthologs, so not all of it need apply to this organism.
Class: Metabolism > Carbohydrate metabolism

## Reactions
- UDP-alpha-D-galactose <=> UDP-glucose. UDP-glucose <=> UDP-alpha-D-galactose (R00291, EC 5.1.3.2). Catalysed by UDP-glucose 4-epimerase: PMN2A_0221.
- alpha-D-Glucose <=> alpha-D-Glucose 6-phosphate. ATP + alpha-D-Glucose <=> ADP + alpha-D-Glucose 6-phosphate (R01786, EC 2.7.1.2). Catalysed by glucokinase: PMN2A_0032.
- D-Glucose 1-phosphate <=> alpha-D-Glucose 6-phosphate (R00959, EC 5.4.2.2). Catalysed by phosphoglucomutase: PMN2A_1440.
